One subsystem of E_coli_KTE31_388739.3_gf_NN (MGXlab/DNNGIOR), a genome-scale metabolic model of an organism or community that the file does not name: 7 reactions.
The model file names no subsystems; reactions are grouped by the subsystem or pathway that their identifiers have in BiGG, VMH, KEGG or MetaCyc, so a group may be only a fragment of its pathway.

reaction | equation | compartment | EC | gene rule | PMID
5-Hydroxy-L-tryptophan decarboxy-lyase | 5-Hydroxy-L-tryptophan + H+ => Serotonin + CO2 | cytosol | 4.1.1.28 | - | -
rxn02989 | 2-Amino-3-carboxymuconate semialdehyde => Quinolinate + H2O | cytosol | - | - | -
3-Hydroxy-L-kynurenine hydrolase | 3-Hydroxy-L-kynurenine + H2O => 3-Hydroxyanthranilate + L-Alanine + H+ | cytosol | 3.7.1.3 | - | -
L-Kynurenine hydrolase | L-Kynurenine + H2O <=> L-Alanine + H+ + Anthranilate | cytosol | 3.7.1.3 | - | -
Indole-3-acetamide amidohydrolase | Indole-3-acetamide + H2O => Indoleacetate + NH3 | cytosol | 3.5.1.4 | - | -
L-Tryptophan decarboxy-lyase | L-Tryptophan + H+ => Tryptamine + CO2 | cytosol | 4.1.1.105, 4.1.1.28 | - | -
L-tryptophan:oxygen 2,3-oxidoreductase (decyclizing) | O2 + L-Tryptophan => N-Formylkynurenine | cytosol | 1.13.11.11, 1.13.11.52 | - | -

Subsystem: Tryptophan metabolism